One subsystem of Mada85 (Talon-Jost/SynCom), a genome-scale metabolic model of an organism or community that the file does not name: 3 reactions and 4 genes.

1. 1-Deoxy-D-xylulose-5-phosphate pyruvate-lyase (carboxylating), EC 2.2.1.7, 4.1.3.37
   H+ + Pyruvate + Glyceraldehyde3-phosphate → CO2 + 1-deoxy-D-xylulose5-phosphate  (cytosol)
   Genes: gnl_DSMZ_unitig_0_quiver_consensus_1436253_1438100

2. RXN-9787, EC 2.8.1.7
   L-Cysteine + a [ThiI sulfur-carrier protein]-L-cysteine → L-Alanine + a ThiI persulfide  (cytosol)
   Genes: gnl_DSMZ_unitig_0_quiver_consensus_1491037_1490000 or gnl_DSMZ_unitig_0_quiver_consensus_1709110_1707890 or gnl_DSMZ_unitig_0_quiver_consensus_907843_908919

3. RXN-9788, EC 2.8.1.7
   2 Reducedferredoxin + a ThiI persulfide + Adenylated-ThiS-Proteins → AMP + 2 Oxidizedferredoxin + a [ThiI sulfur-carrier protein]-L-cysteine + C-terminal Gly-NH-CH(2)-C(O)SH residue  (cytosol)
   Genes: gnl_DSMZ_unitig_0_quiver_consensus_1491037_1490000 or gnl_DSMZ_unitig_0_quiver_consensus_1709110_1707890 or gnl_DSMZ_unitig_0_quiver_consensus_907843_908919

Subsystem: THIAZOLE-SYN-GS1